Organism: Saccharomyces cerevisiae S288C
Source: YMDB

Reactions of these enzymes among the pathway's metabolites
1. PA(14:1(11Z)/16:1(11Z)) + Hydrogen Ion + Cytidine triphosphate => Pyrophosphate + CDP-DG(14:1(11Z)/16:1(11Z)); enzyme: Phosphatidate cytidylyltransferase (CDS1), Phosphatidate cytidylyltransferase, mitochondrial (TAM41)
2. CDP-DG(14:1(11Z)/16:1(11Z)) + Glycerol 3-phosphate => PGP(14:1(11Z)/16:1(11Z)) + Hydrogen Ion + Cytidine monophosphate; enzyme: CDP-diacylglycerol--glycerol-3-phosphate 3-phosphatidyltransferase (PGS1)
3. PGP(14:1(11Z)/16:1(11Z)) + Water => Phosphate + PG(14:1(11Z)/16:1(11Z)); enzyme: Phosphatidylglycerophosphatase GEP4, mitochondrial (GEP4)
4. PG(14:1(11Z)/16:1(11Z)) + CDP-DG(16:1(9Z)/20:0) => Cytidine monophosphate + Hydrogen Ion + CL(14:1(11Z)/16:1(11Z)/16:1(9Z)/20:0); enzyme: Cardiolipin synthase (CRD1)
5. CL(14:1(11Z)/16:1(11Z)/16:1(9Z)/20:0) => 1-MLCL(0:0/16:0/16:0/16:0); enzyme: Cld1p (N1P9W4)
6. 2-MLCL(16:0/16:0/16:0/0:0) => CL(14:1(11Z)/16:1(11Z)/16:1(9Z)/20:0); enzyme: Taz1p (N1NWI7)

Proteins
Probable 1-acyl-sn-glycerol-3-phosphate acyltransferase (SLC1, YDL052C, P33333); Glycerol-3-phosphate O-acyltransferase 1 (GPT1, YBL011W, P32784); Glycerol-3-phosphate O-acyltransferase 2 (GPT2, YKR067W, P36148); Lysophospholipid acyltransferase (ALE1, YOR175C, Q08548); CDP-diacylglycerol--glycerol-3-phosphate 3-phosphatidyltransferase (PGS1, YCL004W, P25578); Phosphatidate cytidylyltransferase (CDS1, YBR029C, P38221); Cardiolipin synthase (CRD1, YDL142C, Q07560); Lipase 5 (TGL5, YOR081C, Q12043); Lipase 4 (TGL4, YKR089C, P36165); Phosphatidylglycerophosphatase GEP4, mitochondrial (GEP4, YHR100C, P38812); Taz1p (N1NWI7); Cld1p (N1P9W4); Mitochondrial distribution and morphology protein 35 (MDM35, YKL053C-A, O60200); Mitochondrial distribution and morphology protein 10 (MDM10, YAL010C, P18409); Maintenance of mitochondrial morphology protein 1 (MMM1, YLL006W, P41800); Mitochondrial distribution and morphology protein 34 (MDM34, YGL219C, P53083); Phosphatidate cytidylyltransferase, mitochondrial (TAM41, YGR046W, P53230); Protein UPS1, mitochondrial (UPS1, YLR193C, Q05776); Lysophosphatidic acid:oleoyl-CoA acyltransferase 1 (LOA1, YPR139C, Q06508); Mitochondrial distribution and morphology protein 12 (MDM12, YOL009C, Q92328)

Metabolites
Coenzyme A; Glycerol 3-phosphate; Pyrophosphate; LPA(16:0/0:0); Cytidine triphosphate; Palmityl-CoA; Dihydroxyacetone phosphate; Cytidine monophosphate; NADPH; NADP; hexadec-2-enoyl-CoA; palmitoyl-CoA; hydron; water; phosphate; PA(16:0/16:1(9Z)); CL(14:1(11Z)/16:1(11Z)/16:1(9Z)/20:0); 1-MLCL(0:0/16:0/16:0/16:0); 2-MLCL(16:0/16:0/16:0/0:0); CDP-DG(14:1(11Z)/16:1(11Z)); CDP-DG(16:1(9Z)/20:0); PA(14:1(11Z)/16:1(11Z)); PGP(14:1(11Z)/16:1(11Z)); PG(14:1(11Z)/16:1(11Z)); Glycerone phosphate

Pathway: Cardiolipin Biosynthesis CL(14:1(11Z)/16:1(11Z)/16:1(9Z)/20:0) (PW010085)